A KEGG organism pathway
Organism: Dehalobacter sp. DCA (Prokaryotes > Bacteria > Clostridia > Dehalobacter)
Projected from a reference pathway through KEGG orthologs, so not all of it need apply to this organism.

Reactions:
* L-Formylkynurenine => L-Kynurenine. L-Formylkynurenine + H2O <=> Formate + L-Kynurenine (R01959, EC 3.5.1.9). Catalysed by arylformamidase: DHBDCA_p1989.
* Indole-3-acetaldehyde => Indole-3-acetate. Indole-3-acetaldehyde + NAD+ + H2O <=> Indole-3-acetate + NADH + H+ (R02678, EC 1.2.1.3). Catalysed by aldehyde dehydrogenase (NAD+): DHBDCA_p2394.
* Formylanthranilate => Anthranilate. Formylanthranilate + H2O <=> Formate + Anthranilate (R00988, EC 3.5.1.9). Catalysed by arylformamidase: DHBDCA_p1989.
* 2-Oxoadipate => Glutaryl-CoA. 2-Oxoadipate + CoA + NAD+ <=> Glutaryl-CoA + CO2 + NADH + H+ (R01933, EC 1.2.1.-). Catalysed by dihydrolipoyl dehydrogenase: DHBDCA_p152.
* 5-Hydroxy-N-formylkynurenine => 5-Hydroxykynurenine. 5-Hydroxy-N-formylkynurenine + H2O <=> 5-Hydroxykynurenine + Formate (R04911, EC 3.5.1.9). Catalysed by arylformamidase: DHBDCA_p1989.
* 5-Hydroxyindoleacetaldehyde => 5-Hydroxyindoleacetate. 5-Hydroxyindoleacetaldehyde + NAD+ + H2O <=> 5-Hydroxyindoleacetate + H+ + NADH (R04903, EC 1.2.1.3). Catalysed by aldehyde dehydrogenase (NAD+): DHBDCA_p2394.

This pathway is Tryptophan metabolism - Dehalobacter sp. DCA.
KEGG pathway ded00380
Class: Metabolism > Amino acid metabolism
